Metabolic pathways - Corynebacterium riegelii (part 4 of 5)
KEGG pathway crie01100
Organism: Corynebacterium riegelii (Prokaryotes > Bacteria > Actinomycetota > Corynebacterium)
Projected from a reference pathway through KEGG orthologs, so not all of it need apply to this organism.
Only part of this genome's gene assignments is listed here.

## Further reactions
- Sirohydrochlorin <=> Cobalt-sirohydrochlorin. Sirohydrochlorin + Cobalt ion <=> Cobalt-sirohydrochlorin + 2 H+ (R05807, EC 4.99.1.3). Catalysed by sirohydrochlorin cobaltochelatase: AK829_11150.
- Dolichyl phosphate D-mannose + [Protein]-L-serine <=> (Man)1 (Ser/Thr)1. Dolichyl phosphate D-mannose + [Protein]-L-serine <=> Dolichyl phosphate + G13027 (R07620, EC 2.4.1.109). Catalysed by dolichyl-phosphate-mannose-protein mannosyltransferase: AK829_05900.
- 5-Aminopentanoate <=> 5-Oxopentanoate. 5-Aminopentanoate + 2-Oxoglutarate <=> 5-Oxopentanoate + L-Glutamate (R02274, EC 2.6.1.48). Catalysed by 4-aminobutyrate aminotransferase / (S)-3-amino-2-methylpropionate transaminase / 5-aminovalerate transaminase: AK829_01300.
- 5-Oxopentanoate <=> Glutarate. 5-Oxopentanoate + NAD+ + H2O <=> Glutarate + NADH + H+ (R02401, EC 1.2.1.20). Catalysed by succinate-semialdehyde dehydrogenase / glutarate-semialdehyde dehydrogenase: AK829_01070, gabD2.
- Glutaryl-CoA <=> Crotonoyl-CoA. Glutaryl-CoA + Electron-transferring flavoprotein <=> Crotonoyl-CoA + Reduced electron-transferring flavoprotein + CO2 (R02488, EC 1.3.8.6). Catalysed by glutaryl-CoA dehydrogenase: AK829_03505.
- D-Glycerate <=> 2-Phospho-D-glycerate. D-Glycerate + ATP <=> 2-Phospho-D-glycerate + ADP (R08572, EC 2.7.1.165). Catalysed by glycerate 2-kinase: AK829_01910.
- 2-Phosphoglycolate <=> Glycolate. 2-Phosphoglycolate + H2O <=> Glycolate + Orthophosphate (R01334, EC 3.1.3.18). Catalysed by phosphoglycolate phosphatase: AK829_01140.
- 2-Methoxy-6-all-trans-polyprenyl-1,4-benzoquinol <=> 5-Methoxy-2-methyl-3-(all-trans-polyprenyl)benzene-1,4-diol. S-Adenosyl-L-methionine + 2-Methoxy-6-all-trans-polyprenyl-1,4-benzoquinol <=> S-Adenosyl-L-homocysteine + 5-Methoxy-2-methyl-3-(all-trans-polyprenyl)benzene-1,4-diol (R09737, EC 2.1.1.201). Catalysed by demethylmenaquinone methyltransferase / 2-methoxy-6-polyprenyl-1,4-benzoquinol methylase: AK829_08340.
- UDP-glucose <=> UDP-glucuronate. UDP-glucose + H2O + 2 NAD+ <=> UDP-glucuronate + 2 NADH + 2 H+ (R00286, EC 1.1.1.22). Catalysed by UDPglucose 6-dehydrogenase: AK829_11055.
- Dimethylbenzimidazole <=> N1-(5-Phospho-alpha-D-ribosyl)-5,6-dimethylbenzimidazole. Nicotinate D-ribonucleotide + Dimethylbenzimidazole <=> Nicotinate + N1-(5-Phospho-alpha-D-ribosyl)-5,6-dimethylbenzimidazole + H+ (R04148, EC 2.4.2.21). Catalysed by nicotinate-nucleotide--dimethylbenzimidazole phosphoribosyltransferase: AK829_01385.
- N1-(5-Phospho-alpha-D-ribosyl)-5,6-dimethylbenzimidazole <=> alpha-Ribazole. N1-(5-Phospho-alpha-D-ribosyl)-5,6-dimethylbenzimidazole + H2O <=> alpha-Ribazole + Orthophosphate (R04594, EC 3.1.3.73). Catalysed by ribonuclease H / adenosylcobalamin/alpha-ribazole phosphatase: AK829_01155.
- 5-Carboxy-2-pentenoyl-CoA <=> (3S)-3-Hydroxyadipyl-CoA. 5-Carboxy-2-pentenoyl-CoA + H2O <=> (3S)-3-Hydroxyadipyl-CoA (R06942, EC 4.2.1.17). Catalysed by enoyl-CoA hydratase: AK829_03520.
- L-Leucine <=> 4-Methyl-2-oxopentanoate. L-Leucine + 2-Oxoglutarate <=> 4-Methyl-2-oxopentanoate + L-Glutamate (R01090, EC 2.6.1.42). Catalysed by branched-chain amino acid aminotransferase: AK829_01380.
- Pyruvate <=> L-Alanine. L-Alanine + 2-Oxoglutarate <=> Pyruvate + L-Glutamate (R00258, EC 2.6.1.2). Catalysed by alanine-synthesizing transaminase: AK829_11080.
- Indoleglycerol phosphate <=> Indole. Indoleglycerol phosphate <=> Indole + D-Glyceraldehyde 3-phosphate (R02340, EC 4.2.1.20). Catalysed by tryptophan synthase alpha chain: AK829_10015; tryptophan synthase beta chain: AK829_08125, AK829_10020.
- Acetate <=> Acetyl-CoA. ATP + Acetate + CoA <=> AMP + Diphosphate + Acetyl-CoA (R00235, EC 6.2.1.1). Catalysed by acetyl-CoA synthetase: AK829_03515.
- 5,10-Methylenetetrahydrofolate <=> 5-Methyltetrahydrofolate. 5-Methyltetrahydrofolate + NAD+ <=> 5,10-Methylenetetrahydrofolate + NADH + H+ (R07168, EC 1.5.1.54). Catalysed by methylenetetrahydrofolate reductase (NADH): AK829_09760.
- 2-Oxo-3-hydroxy-4-phosphobutanoate <=> O-Phospho-4-hydroxy-L-threonine. O-Phospho-4-hydroxy-L-threonine + 2-Oxoglutarate <=> 2-Oxo-3-hydroxy-4-phosphobutanoate + L-Glutamate (R05085, EC 2.6.1.52). Catalysed by phosphoserine aminotransferase: AK829_06235.
- Thiamin monophosphate <=> Thiamine. Thiamin monophosphate + H2O <=> Thiamine + Orthophosphate (R02135, EC 3.1.3.100). Catalysed by ribosome biogenesis GTPase / thiamine phosphate phosphatase: AK829_07060.
- L-Threonine <=> 2-Oxobutanoate. L-Threonine <=> 2-Oxobutanoate + Ammonia (R00996, EC 4.3.1.19). Catalysed by threonine dehydratase: AK829_01725.
- Ammonia <=> L-Glutamine. ATP + L-Glutamate + Ammonia <=> ADP + Orthophosphate + L-Glutamine (R00253, EC 6.3.1.2). Catalysed by glutamine synthetase: AK829_01185, AK829_01270.
- (2R)-3-Sulfolactate <=> 3-Sulfopyruvate. (2R)-3-Sulfolactate + NAD+ <=> 3-Sulfopyruvate + NADH + H+ (R07136, EC 1.1.1.37). Catalysed by malate dehydrogenase: AK829_00400.
- (R)-Pantoate + beta-Alanine <=> Pantothenate. ATP + (R)-Pantoate + beta-Alanine <=> AMP + Diphosphate + Pantothenate (R02473, EC 6.3.2.1). Catalysed by pantoate--beta-alanine ligase: AK829_11720.
- 3-Oxopropanoate <=> Acetyl-CoA. 3-Oxopropanoate + CoA + NAD+ <=> Acetyl-CoA + CO2 + NADH + H+ (R00705, EC 1.2.1.18, 1.2.1.27). Catalysed by malonate-semialdehyde dehydrogenase (acetylating) / methylmalonate-semialdehyde dehydrogenase: AK829_03490.
- 3-Oxopropanoate <=> Acetyl-CoA. 3-Oxopropanoate + CoA + NADP+ <=> Acetyl-CoA + CO2 + NADPH + H+ (R00706, EC 1.2.1.18). Catalysed by malonate-semialdehyde dehydrogenase (acetylating) / methylmalonate-semialdehyde dehydrogenase: AK829_03490.
- O-Phospho-L-homoserine <=> L-Threonine. O-Phospho-L-homoserine + H2O <=> L-Threonine + Orthophosphate (R01466, EC 4.2.3.1). Catalysed by threonine synthase: AK829_01200.
- GTP <=> (8S)-3',8-Cyclo-7,8-dihydroguanosine 5'-triphosphate. GTP + S-Adenosyl-L-methionine + Reduced acceptor <=> (8S)-3',8-Cyclo-7,8-dihydroguanosine 5'-triphosphate + 5'-Deoxyadenosine + L-Methionine + Acceptor (R09394, EC 4.1.99.22). Catalysed by GTP 3',8-cyclase: AK829_04630.
- (8S)-3',8-Cyclo-7,8-dihydroguanosine 5'-triphosphate <=> Precursor Z. (8S)-3',8-Cyclo-7,8-dihydroguanosine 5'-triphosphate + H2O <=> Precursor Z + Diphosphate (R11372, EC 4.6.1.17). Catalysed by cyclic pyranopterin monophosphate synthase: AK829_04640.
- Adenylated molybdopterin <=> Molybdoenzyme molybdenum cofactor. Adenylated molybdopterin + Molybdate <=> Molybdoenzyme molybdenum cofactor + AMP + H2O (R09735, EC 2.10.1.1). Catalysed by molybdopterin molybdotransferase: AK829_04635, AK829_04665, AK829_05935.
- L-Serine <=> Pyruvate. L-Serine <=> Pyruvate + Ammonia (R00220, EC 4.3.1.17, 4.3.1.19). Catalysed by L-serine dehydratase: AK829_02880; threonine dehydratase: AK829_01725.
- 8-Amino-7-(carboxyamino)nonanoate <=> Dethiobiotin. 8-Amino-7-(carboxyamino)nonanoate + ATP <=> Dethiobiotin + ADP + Orthophosphate (R12934, EC 6.3.3.3). Catalysed by dethiobiotin synthetase: AK829_05705.
- L-Glutamate + L-Cysteine <=> gamma-L-Glutamyl-L-cysteine. ATP + L-Glutamate + L-Cysteine <=> ADP + Orthophosphate + gamma-L-Glutamyl-L-cysteine (R00894, EC 6.3.2.2). Catalysed by glutamate---cysteine ligase / carboxylate-amine ligase: AK829_11550.
- 1D-myo-Inositol 3-phosphate <=> myo-Inositol. 1D-myo-Inositol 3-phosphate + H2O <=> myo-Inositol + Orthophosphate (R01187, EC 3.1.3.25). Catalysed by myo-inositol-1(or 4)-monophosphatase: AK829_01825, AK829_02650.
- alpha-D-Galactose <=> alpha-D-Galactose 1-phosphate. ATP + alpha-D-Galactose <=> ADP + alpha-D-Galactose 1-phosphate (R01092, EC 2.7.1.6). Catalysed by galactokinase: AK829_01165.
- 1-Acyl-sn-glycerol 3-phosphate <=> Phosphatidate. Phosphatidate + CoA <=> 1-Acyl-sn-glycerol 3-phosphate + Acyl-CoA (R02241, EC 2.3.1.51). Catalysed by 1-acyl-sn-glycerol-3-phosphate acyltransferase: AK829_01470.
- 1,2-Diacyl-sn-glycerol <=> Triacylglycerol. Triacylglycerol + CoA <=> 1,2-Diacyl-sn-glycerol + Acyl-CoA (R02251, EC 2.3.1.20). Catalysed by diacylglycerol O-acyltransferase / trehalose O-mycolyltransferase / mycolyltransferase Ag85: AK829_10880.
- (S)-1-Pyrroline-5-carboxylate <=> L-Proline. L-Proline + NAD+ <=> (S)-1-Pyrroline-5-carboxylate + NADH + H+ (R01248, EC 1.5.1.2). Catalysed by pyrroline-5-carboxylate reductase: AK829_08740.
- Phenylpyruvate <=> L-Phenylalanine. L-Phenylalanine + 2-Oxoglutarate <=> Phenylpyruvate + L-Glutamate (R00694, EC 2.6.1.9). Catalysed by histidinol-phosphate aminotransferase: AK829_01800, AK829_05650.
- Phosphatidate <=> CDP-diacylglycerol. CTP + Phosphatidate <=> Diphosphate + CDP-diacylglycerol (R01799, EC 2.7.7.41). Catalysed by phosphatidate cytidylyltransferase: AK829_02085.
- UDP-glucose <=> UDP-6-sulfoquinovose. UDP-glucose + Sulfite <=> UDP-6-sulfoquinovose + H2O (R05775, EC 3.13.1.1). Catalysed by UDP-sulfoquinovose synthase: AK829_05745.
- Hexadecanoic acid <=> Palmitoyl-CoA. ATP + Hexadecanoic acid + CoA <=> AMP + Palmitoyl-CoA + Diphosphate (R01280, EC 6.2.1.3). Catalysed by long-chain-fatty-acid---CoA ligase: AK829_00645, AK829_08790, AK829_08795.
- D-Ribose 5-phosphate <=> 5-Phospho-alpha-D-ribose 1-diphosphate. ATP + D-Ribose 5-phosphate <=> AMP + 5-Phospho-alpha-D-ribose 1-diphosphate (R01049, EC 2.7.6.1). Catalysed by ribose-phosphate pyrophosphokinase: AK829_05640.
- D-Ribose 5-phosphate + D-Glyceraldehyde 3-phosphate + L-Glutamine <=> Pyridoxal phosphate. D-Ribose 5-phosphate + D-Glyceraldehyde 3-phosphate + L-Glutamine <=> Pyridoxal phosphate + L-Glutamate + 3 H2O + Orthophosphate (R10089, EC 4.3.3.6). Catalysed by pyridoxal 5'-phosphate synthase pdxS subunit: AK829_03470.
- 2-Oxoadipate <=> Glutaryl-CoA. 2-Oxoadipate + CoA + NAD+ <=> Glutaryl-CoA + CO2 + NADH + H+ (R01933, EC 1.2.1.-). Catalysed by dihydrolipoyl dehydrogenase: AK829_08860.
- CoA <=> Acyl-carrier protein. CoA + Apo-[acyl-carrier protein] <=> Adenosine 3',5'-bisphosphate + Acyl-carrier protein (R01625, EC 2.7.8.7). Catalysed by holo-[acyl-carrier protein] synthase: AK829_07410.
- Acetoacetyl-CoA <=> Acetoacetate. Succinyl-CoA + Acetoacetate <=> Succinate + Acetoacetyl-CoA (R00410, EC 2.8.3.5). Catalysed by 3-oxoacid CoA-transferase subunit A: AK829_10810; 3-oxoacid CoA-transferase subunit B: AK829_10815.
- 3-Oxopropanoate <=> beta-Alanine. beta-Alanine + 2-Oxoglutarate <=> 3-Oxopropanoate + L-Glutamate (R00908, EC 2.6.1.19). Catalysed by 4-aminobutyrate aminotransferase / (S)-3-amino-2-methylpropionate transaminase / 5-aminovalerate transaminase: AK829_01300.
- Propanoyl-CoA <=> Propanoyl phosphate. Propanoyl-CoA + Orthophosphate <=> Propanoyl phosphate + CoA (R00921, EC 2.3.1.8). Catalysed by phosphate acetyltransferase: AK829_11460.
- Fumarate <=> L-Aspartate. L-Aspartate <=> Fumarate + Ammonia (R00490, EC 4.3.1.1). Catalysed by aspartate ammonia-lyase: aspA (AK829_03430).
- L-Glutamate <=> L-Glutamine. L-Glutamine + H2O <=> L-Glutamate + Ammonia (R00256, EC 3.5.1.2, 6.3.5.5). Catalysed by carbamoyl-phosphate synthase large subunit: carB; phosphoribosylformylglycinamidine synthase subunit PurQ / glutaminase: AK829_11935.
- L-Glutamate <=> D-Glutamate (R00260, EC 5.1.1.3). Catalysed by glutamate racemase: AK829_00150.
- Pyridoxine <=> Pyridoxine phosphate. ATP + Pyridoxine <=> ADP + Pyridoxine phosphate (R01909, EC 2.7.1.35). Catalysed by pyridoxine kinase: AK829_00690, AK829_00700.
- Acetate <=> Acetyl adenylate. ATP + Acetate <=> Diphosphate + Acetyl adenylate (R00316, EC 6.2.1.1). Catalysed by acetyl-CoA synthetase: AK829_03515.
- Acetyl adenylate <=> Acetyl-CoA. Acetyl adenylate + CoA <=> AMP + Acetyl-CoA (R00236, EC 6.2.1.1). Catalysed by acetyl-CoA synthetase: AK829_03515.
- Acetaldehyde <=> Acetate. Acetaldehyde + NADP+ + H2O <=> Acetate + NADPH + H+ (R00711, EC 1.2.1.-). Catalysed by aldehyde dehydrogenase: AK829_11250.
- Acetyl phosphate <=> Acetate. Acetyl phosphate + H2O <=> Acetate + Orthophosphate (R00317, EC 3.6.1.7). Catalysed by acylphosphatase: AK829_01945.
- Pyruvate <=> Acetyl-CoA. Pyruvate + CoA + NAD+ <=> Acetyl-CoA + CO2 + NADH + H+ (R00209, EC 1.2.1.104). Catalysed by pyruvate dehydrogenase E1 component: AK829_01095; dihydrolipoyl dehydrogenase: AK829_08860; pyruvate dehydrogenase E2 component (dihydrolipoyllysine-residue acetyltransferase): AK829_01365.
- Pyruvate <=> Acetyl-CoA. Acetyl-CoA + Formate <=> CoA + Pyruvate (R00212, EC 2.3.1.54). Catalysed by formate C-acetyltransferase: AK829_03635.
- Pyruvate <=> (S)-Lactate. (S)-Lactate + NAD+ <=> Pyruvate + NADH + H+ (R00703, EC 1.1.1.27). Catalysed by L-lactate dehydrogenase: ldh (AK829_04865).
- Pyruvate <=> L-Cysteine. L-Cysteine + H2O <=> Hydrogen sulfide + Pyruvate + Ammonia (R00782, EC 4.4.1.13). Catalysed by cysteine-S-conjugate beta-lyase: AK829_00600.
- L-Cystine <=> Thiocysteine. L-Cystine + H2O <=> Pyruvate + Ammonia + Thiocysteine (R02408, EC 4.4.1.13). Catalysed by cysteine-S-conjugate beta-lyase: AK829_00600.
- D-Alanine <=> D-Alanyl-D-alanine. ATP + 2 D-Alanine <=> ADP + Orthophosphate + D-Alanyl-D-alanine (R01150, EC 6.3.2.4). Catalysed by D-alanine-D-alanine ligase: AK829_04115.
- Pyruvate <=> Mercaptopyruvate. Mercaptopyruvate + Thioredoxin <=> Hydrogen sulfide + Pyruvate + Thioredoxin disulfide (R03105, EC 2.8.1.2). Catalysed by thiosulfate/3-mercaptopyruvate sulfurtransferase: AK829_07285, AK829_11350.
- L-Cysteine + [Enzyme]-cysteine <=> [Enzyme]-S-sulfanylcysteine. [Enzyme]-cysteine + L-Cysteine <=> [Enzyme]-S-sulfanylcysteine + L-Alanine (R07460, EC 2.8.1.7). Catalysed by cysteine desulfurase: AK829_04500.
- Phosphoenolpyruvate <=> Pyruvate. Nucleoside triphosphate + Pyruvate <=> NDP + Phosphoenolpyruvate (R02320, EC 2.7.1.40). Catalysed by pyruvate kinase: AK829_01855.
- 2-Oxoglutarate <=> Succinyl-CoA. 2-Oxoglutarate + CoA + NAD+ <=> Succinyl-CoA + CO2 + NADH + H+ (R08549, EC 1.2.1.105). Catalysed by dihydrolipoyl dehydrogenase: AK829_08860; multifunctional 2-oxoglutarate metabolism enzyme: kgd.
- D-Glutamate <=> D-Glutamine. D-Glutamine + H2O <=> D-Glutamate + Ammonia (R01579, EC 3.5.1.2). Catalysed by phosphoribosylformylglycinamidine synthase subunit PurQ / glutaminase: AK829_11935.
- 2-Methylprop-2-enoyl-CoA <=> (S)-3-Hydroxyisobutyryl-CoA. 2-Methylprop-2-enoyl-CoA + H2O <=> (S)-3-Hydroxyisobutyryl-CoA (R04224, EC 4.2.1.17). Catalysed by enoyl-CoA hydratase: AK829_03520.
- (S)-3-Hydroxyisobutyrate <=> (S)-Methylmalonate semialdehyde. (S)-3-Hydroxyisobutyrate + NAD+ <=> (S)-Methylmalonate semialdehyde + NADH + H+ (R05066, EC 1.1.1.31). Catalysed by 3-hydroxyisobutyrate dehydrogenase: AK829_03485, AK829_08665.
- (S)-Methylmalonate semialdehyde <=> Propanoyl-CoA. (S)-Methylmalonate semialdehyde + CoA + NAD+ <=> Propanoyl-CoA + CO2 + NADH + H+ (R00935, EC 1.2.1.27). Catalysed by malonate-semialdehyde dehydrogenase (acetylating) / methylmalonate-semialdehyde dehydrogenase: AK829_03490.
- (S)-Methylmalonate semialdehyde <=> L-3-Aminoisobutanoate. L-3-Aminoisobutanoate + 2-Oxoglutarate <=> (S)-Methylmalonate semialdehyde + L-Glutamate (R04188, EC 2.6.1.22). Catalysed by 4-aminobutyrate aminotransferase / (S)-3-amino-2-methylpropionate transaminase / 5-aminovalerate transaminase: AK829_01300.
- D-Phenylalanine <=> Phenylpyruvate. D-Phenylalanine + H2O + Quinone <=> Phenylpyruvate + Ammonia + Hydroquinone (R01374, EC 1.4.5.1). Catalysed by D-amino-acid dehydrogenase: AK829_02575.
- 3-Fumarylpyruvate <=> Fumarate + Pyruvate. 3-Fumarylpyruvate + H2O <=> Fumarate + Pyruvate (R01085, EC 3.7.1.5). Catalysed by acylpyruvate hydrolase: AK829_05670.
- D-Fructose 6-phosphate <=> D-Fructose 1,6-bisphosphate. Diphosphate + D-Fructose 6-phosphate <=> Orthophosphate + D-Fructose 1,6-bisphosphate (R00764, EC 2.7.1.90). Catalysed by ATP-dependent phosphofructokinase / diphosphate-dependent phosphofructokinase: AK829_04395.
- GTP <=> Guanosine 3'-diphosphate 5'-triphosphate. ATP + GTP <=> AMP + Guanosine 3'-diphosphate 5'-triphosphate (R00429, EC 2.7.6.5). Catalysed by GTP diphosphokinase / guanosine-3',5'-bis(diphosphate) 3'-diphosphatase: AK829_02835.
- Guanosine 3'-diphosphate 5'-triphosphate <=> Guanosine 3',5'-bis(diphosphate). Guanosine 3'-diphosphate 5'-triphosphate + H2O <=> Guanosine 3',5'-bis(diphosphate) + Orthophosphate (R03409, EC 3.6.1.11, 3.6.1.40). Catalysed by exopolyphosphatase / guanosine-5'-triphosphate,3'-diphosphate pyrophosphatase: AK829_00945, AK829_08750.
- Guanosine 3',5'-bis(diphosphate) <=> GDP. Guanosine 3',5'-bis(diphosphate) + H2O <=> GDP + Diphosphate (R00336, EC 3.1.7.2). Catalysed by GTP diphosphokinase / guanosine-3',5'-bis(diphosphate) 3'-diphosphatase: AK829_02835.
- GDP <=> GTP. GTP + Pyruvate <=> GDP + Phosphoenolpyruvate (R00430, EC 2.7.1.40). Catalysed by pyruvate kinase: AK829_01855.
- GTP <=> 3',5'-Cyclic GMP. GTP <=> 3',5'-Cyclic GMP + Diphosphate (R00434, EC 4.6.1.1). Catalysed by adenylate cyclase: AK829_08955.
- Guanosine <=> Guanine. Guanosine + H2O <=> Guanine + D-Ribose (R01677, EC 3.2.2.1). Catalysed by purine nucleosidase: AK829_04910.
- Guanine <=> GMP. GMP + Diphosphate <=> Guanine + 5-Phospho-alpha-D-ribose 1-diphosphate (R01229, EC 2.4.2.8). Catalysed by hypoxanthine phosphoribosyltransferase: AK829_11675.
- Xanthosine <=> Xanthine. Xanthosine + H2O <=> Xanthine + D-Ribose (R02143, EC 3.2.2.1). Catalysed by purine nucleosidase: AK829_04910.
- Xanthine <=> Xanthosine 5'-phosphate. Xanthosine 5'-phosphate + Diphosphate <=> Xanthine + 5-Phospho-alpha-D-ribose 1-diphosphate (R02142, EC 2.4.2.8). Catalysed by hypoxanthine phosphoribosyltransferase: AK829_11675.
- Xanthosine 5'-phosphate <=> Xanthosine. Xanthosine 5'-phosphate + H2O <=> Xanthosine + Orthophosphate (R02719, EC 3.1.3.5). Catalysed by 5'-nucleotidase: AK829_02840.
- Xanthosine <=> Xanthine. Xanthosine + Orthophosphate <=> Xanthine + alpha-D-Ribose 1-phosphate (R02297, EC 2.4.2.1). Catalysed by purine-nucleoside phosphorylase: AK829_00240.
- dGTP <=> dGMP. dGTP + H2O <=> dGMP + Diphosphate (R01855, EC 3.6.1.-). Catalysed by XTP/dITP diphosphohydrolase: AK829_00165.
- dGTP <=> Deoxyguanosine. dGTP + H2O <=> Deoxyguanosine + Triphosphate (R01856, EC 3.1.5.1). Catalysed by dGTPase: AK829_00755.
- Deoxyguanosine <=> dGMP. dGMP + H2O <=> Deoxyguanosine + Orthophosphate (R01968, EC 3.1.3.5). Catalysed by 5'-nucleotidase: AK829_02840.
- Deoxyguanosine <=> Guanine. Deoxyguanosine + Orthophosphate <=> Guanine + 2-Deoxy-D-ribose 1-phosphate (R01969, EC 2.4.2.1). Catalysed by purine-nucleoside phosphorylase: AK829_00240.
- Dihydrofolate <=> Folate. Dihydrofolate + NAD+ <=> Folate + NADH + H+ (R02235, EC 1.5.1.3). Catalysed by dihydrofolate reductase: AK829_06135.
- Folate <=> Tetrahydrofolate. Tetrahydrofolate + 2 NAD+ <=> Folate + 2 NADH + 2 H+ (R00937, EC 1.5.1.3). Catalysed by dihydrofolate reductase: AK829_06135.
- Tetrahydrofolate <=> 10-Formyltetrahydrofolate. L-Methionyl-tRNA + 10-Formyltetrahydrofolate <=> Tetrahydrofolate + N-Formylmethionyl-tRNA (R03940, EC 2.1.2.9). Catalysed by methionyl-tRNA formyltransferase: AK829_03085.
- Tetrahydrofolate <=> 5,10-Methenyltetrahydrofolate. 5'-Phosphoribosylglycinamide + 5,10-Methenyltetrahydrofolate + H2O <=> 5'-Phosphoribosyl-N-formylglycinamide + Tetrahydrofolate (R04326, EC 2.1.2.2). Catalysed by phosphoribosylglycinamide formyltransferase 1: AK829_06035.
- Folate <=> Tetrahydrofolate. Tetrahydrofolate + 2 NADP+ <=> Folate + 2 NADPH + 2 H+ (R00940, EC 1.5.1.3). Catalysed by dihydrofolate reductase: AK829_06135.
- Dihydrofolate <=> Folate. Dihydrofolate + NADP+ <=> Folate + NADPH + H+ (R02236, EC 1.5.1.3). Catalysed by dihydrofolate reductase: AK829_06135.
- L-Methionine <=> Methanethiol. O-Acetyl-L-homoserine + Methanethiol <=> L-Methionine + Acetate (R00651, EC 2.5.1.49). Catalysed by O-acetylhomoserine (thiol)-lyase: AK829_07475.
- Thiosulfate <=> Sulfite. Thiosulfate + Cyanide ion <=> Sulfite + Thiocyanate (R01931, EC 2.8.1.1). Catalysed by thiosulfate/3-mercaptopyruvate sulfurtransferase: AK829_07285, AK829_11350.
- Adenylyl sulfate <=> P1,P4-Bis(5'-adenosyl)tetraphosphate. Adenylyl sulfate + ATP <=> Sulfate + P1,P4-Bis(5'-adenosyl)tetraphosphate (R01618, EC 2.7.7.53). Catalysed by ATP adenylyltransferase: AK829_02755.
- AMP <=> Adenine. AMP + H2O <=> Adenine + D-Ribose 5-phosphate (R00182, EC 3.2.2.4). Catalysed by AMP nucleosidase: AK829_09640.
- Adenosine <=> Adenine. Adenosine + H2O <=> Adenine + D-Ribose (R01245, EC 3.2.2.1). Catalysed by purine nucleosidase: AK829_04910.
- Adenosine <=> Adenine. Adenosine + Orthophosphate <=> Adenine + alpha-D-Ribose 1-phosphate (R01561, EC 2.4.2.1). Catalysed by purine-nucleoside phosphorylase: AK829_00240; purine-nucleoside/S-methyl-5'-thioadenosine phosphorylase / adenosine deaminase: AK829_01600.
- AMP <=> Adenine. AMP + Diphosphate <=> Adenine + 5-Phospho-alpha-D-ribose 1-diphosphate (R00190, EC 2.4.2.7). Catalysed by adenine phosphoribosyltransferase: AK829_02830.
- P1,P4-Bis(5'-adenosyl)tetraphosphate <=> ADP. ADP + ATP <=> Orthophosphate + P1,P4-Bis(5'-adenosyl)tetraphosphate (R00126, EC 2.7.7.53). Catalysed by ATP adenylyltransferase: AK829_02755.
- ATP <=> 3',5'-Cyclic AMP. ATP <=> 3',5'-Cyclic AMP + Diphosphate (R00089, EC 4.6.1.1). Catalysed by adenylate cyclase: AK829_08955.
- dATP <=> dADP. dATP + Pyruvate <=> dADP + Phosphoenolpyruvate (R01138, EC 2.7.1.40). Catalysed by pyruvate kinase: AK829_01855.
- dADP <=> dAMP. ATP + dAMP <=> ADP + dADP (R01547, EC 2.7.4.3). Catalysed by adenylate kinase: AK829_07905.
- dAMP <=> Deoxyadenosine. dAMP + H2O <=> Deoxyadenosine + Orthophosphate (R02088, EC 3.1.3.5). Catalysed by 5'-nucleotidase: AK829_02840.
- Deoxyadenosine <=> Adenine. Deoxyadenosine + Orthophosphate <=> Adenine + 2-Deoxy-D-ribose 1-phosphate (R02557, EC 2.4.2.1). Catalysed by purine-nucleoside phosphorylase: AK829_00240.
- Dimethyl sulfide <=> Dimethyl sulfoxide. Dimethyl sulfide + Menaquinone + H2O <=> Dimethyl sulfoxide + Menaquinol (R09501, EC 1.8.5.3). Catalysed by anaerobic dimethyl sulfoxide reductase subunit A: AK829_07915; anaerobic dimethyl sulfoxide reductase subunit B: AK829_07920.
- 1-(5'-Phosphoribosyl)-5-amino-4-imidazolecarboxamide <=> 5-Amino-4-imidazolecarboxyamide. 1-(5'-Phosphoribosyl)-5-amino-4-imidazolecarboxamide + Diphosphate <=> 5-Amino-4-imidazolecarboxyamide + 5-Phospho-alpha-D-ribose 1-diphosphate (R04378, EC 2.4.2.7). Catalysed by adenine phosphoribosyltransferase: AK829_02830.
- Inosine <=> Hypoxanthine. Inosine + H2O <=> Hypoxanthine + D-Ribose (R01770, EC 3.2.2.1). Catalysed by purine nucleosidase: AK829_04910.
- Hypoxanthine <=> Deoxyinosine. Deoxyinosine + Orthophosphate <=> Hypoxanthine + 2-Deoxy-D-ribose 1-phosphate (R02748, EC 2.4.2.1). Catalysed by purine-nucleoside phosphorylase: AK829_00240.
- IMP <=> Hypoxanthine. IMP + Diphosphate <=> Hypoxanthine + 5-Phospho-alpha-D-ribose 1-diphosphate (R01132, EC 2.4.2.8). Catalysed by hypoxanthine phosphoribosyltransferase: AK829_11675.
- Dimethylallyl diphosphate <=> tRNA containing 6-isopentenyladenosine. Dimethylallyl diphosphate + tRNA adenine <=> Diphosphate + tRNA containing 6-isopentenyladenosine (R01122, EC 2.5.1.75). Catalysed by tRNA dimethylallyltransferase: AK829_02495.
- 3-Methyl-2-oxobutanoic acid <=> L-Valine. L-Valine + Pyruvate <=> 3-Methyl-2-oxobutanoic acid + L-Alanine (R01215, EC 2.6.1.66). Catalysed by alanine-synthesizing transaminase: AK829_11080.
- 2-Oxobutanoate <=> Propanoyl-CoA. 2-Oxobutanoate + CoA <=> Propanoyl-CoA + Formate (R06987, EC 2.3.1.54). Catalysed by formate C-acetyltransferase: AK829_03635.
- D-Fructose 1-phosphate <=> Glycerone phosphate. D-Fructose 1-phosphate <=> Glycerone phosphate + D-Glyceraldehyde (R02568, EC 4.1.2.13). Catalysed by fructose-bisphosphate aldolase, class II: AK829_11375.
- beta-D-Glucose <=> beta-D-Glucose 6-phosphate. ATP + beta-D-Glucose <=> ADP + beta-D-Glucose 6-phosphate (R01600, EC 2.7.1.2). Catalysed by glucokinase: AK829_01465.
- beta-D-Glucose <=> beta-D-Glucose 6-phosphate. Polyphosphate + beta-D-Glucose <=> Polyphosphate + beta-D-Glucose 6-phosphate (R02187, EC 2.7.1.63). Catalysed by polyphosphate glucokinase: AK829_02645.
- CMP <=> Cytidine. CMP + H2O <=> Cytidine + Orthophosphate (R00511, EC 3.1.3.5). Catalysed by 5'-nucleotidase: AK829_02840.
- Cytidine <=> Uridine. Cytidine + H2O <=> Uridine + Ammonia (R01878, EC 3.5.4.5). Catalysed by cytidine deaminase: AK829_01240.
- CDP <=> CMP. ATP + CMP <=> ADP + CDP (R00512, EC 2.7.4.25). Catalysed by CMP/dCMP kinase: AK829_03750.
- dCTP <=> dUTP. dCTP + H2O <=> dUTP + Ammonia (R02325, EC 3.5.4.13). Catalysed by dCTP deaminase: AK829_11045.
- dUDP <=> dUMP. ATP + dUMP <=> ADP + dUDP (R02098, EC 2.7.4.9). Catalysed by dTMP kinase: AK829_07110.
- L-Serine <=> Dehydroalanine. L-Serine <=> Dehydroalanine + H2O (R00590, EC 4.3.1.17). Catalysed by L-serine dehydratase: AK829_02880.
- L-Serine <=> 5,10-Methylenetetrahydromethanopterin. L-Serine + 5,6,7,8-Tetrahydromethanopterin <=> 5,10-Methylenetetrahydromethanopterin + Glycine + H2O (R09099, EC 2.1.2.1). Catalysed by glycine hydroxymethyltransferase: AK829_05545.
- Chitobiose <=> N-Acetyl-D-glucosamine. Chitobiose + H2O <=> 2 N-Acetyl-D-glucosamine (R00022, EC 3.2.1.52). Catalysed by beta-N-acetylhexosaminidase: AK829_10985.
- Uroporphyrinogen I <=> Coproporphyrinogen I. Uroporphyrinogen I <=> Coproporphyrinogen I + 4 CO2 (R04972, EC 4.1.1.37). Catalysed by uroporphyrinogen decarboxylase: AK829_08685.
- Heme <=> Heme O. Heme + H2O + trans,trans-Farnesyl diphosphate <=> Heme O + Diphosphate (R07411, EC 2.5.1.141). Catalysed by heme o synthase: AK829_03190.
- Heme O <=> Heme A. Heme O + H2O + 2 Acceptor <=> Heme A + 2 Reduced acceptor (R07412, EC 1.17.99.9). Catalysed by heme a synthase: AK829_03200.
- Heme <=> Biliverdin. Heme + 6 Reduced ferredoxin + 3 Oxygen + 6 H+ <=> Biliverdin + Fe2+ + CO + 6 Oxidized ferredoxin + 3 H2O (R11579, EC 1.14.15.20). Catalysed by heme oxygenase (biliverdin-producing, ferredoxin): AK829_05765.
- Hydroxyproline <=> L-1-Pyrroline-3-hydroxy-5-carboxylate. Hydroxyproline + NAD+ <=> L-1-Pyrroline-3-hydroxy-5-carboxylate + NADH + H+ (R03291, EC 1.5.1.2). Catalysed by pyrroline-5-carboxylate reductase: AK829_08740.
- Hydroxyproline <=> L-1-Pyrroline-3-hydroxy-5-carboxylate. Hydroxyproline + NADP+ <=> L-1-Pyrroline-3-hydroxy-5-carboxylate + NADPH + H+ (R03293, EC 1.5.1.2). Catalysed by pyrroline-5-carboxylate reductase: AK829_08740.
- alpha-D-Ribose 1-phosphate <=> D-Ribose 5-phosphate (R01057, EC 5.4.2.2). Catalysed by phosphoglucomutase: AK829_00030.
- UMP <=> Uridine. UMP + H2O <=> Uridine + Orthophosphate (R00963, EC 3.1.3.5). Catalysed by 5'-nucleotidase: AK829_02840.
- UMP <=> Uracil. UMP + Diphosphate <=> Uracil + 5-Phospho-alpha-D-ribose 1-diphosphate (R00966, EC 2.4.2.9). Catalysed by uracil phosphoribosyltransferase: AK829_07370; pyrimidine operon attenuation protein / uracil phosphoribosyltransferase: AK829_03005.
- Thiamin diphosphate <=> Thiamin monophosphate. Thiamin diphosphate + H2O <=> Thiamin monophosphate + Orthophosphate (R00615, EC 3.6.1.-). Catalysed by ribosome biogenesis GTPase / thiamine phosphate phosphatase: AK829_07060.
- Thiamin diphosphate <=> Thiamin triphosphate. Thiamin diphosphate + ADP <=> Thiamin triphosphate + AMP (R11319, EC 2.7.4.3). Catalysed by adenylate kinase: AK829_07905.
- Inositol 1-phosphate <=> myo-Inositol. Inositol 1-phosphate + H2O <=> myo-Inositol + Orthophosphate (R01185, EC 3.1.3.25). Catalysed by myo-inositol-1(or 4)-monophosphatase: AK829_01825, AK829_02650.
- 1-Phosphatidyl-D-myo-inositol <=> Phosphatidyl-myo-inositol monomannoside. GDP-D-mannose + 1-Phosphatidyl-D-myo-inositol <=> GDP + Phosphatidyl-myo-inositol monomannoside (R12038, EC 2.4.1.345). Catalysed by phosphatidyl-myo-inositol alpha-mannosyltransferase: AK829_02770.
- Phosphatidyl-myo-inositol monomannoside <=> Triacylated phosphatidyl-myo-inositol monomannoside. Acyl-CoA + Phosphatidyl-myo-inositol monomannoside <=> CoA + Triacylated phosphatidyl-myo-inositol monomannoside (R12039, EC 2.3.1.265). Catalysed by phosphatidylinositol dimannoside acyltransferase: AK829_02765.
